Metabolism of xenobiotics by cytochrome P450 in Leptospira interrogans serovar Canicola
Subsystem of 211880.31 (emmamglass/PATHGENN), a genome-scale metabolic model of Leptospira interrogans serovar Canicola. It holds 20 reactions and 12 genes.
The model file names no subsystems; reactions are grouped by the subsystem or pathway that their identifiers have in BiGG, VMH, KEGG or MetaCyc, so a group may be only a fragment of its pathway.
Identifiers like pmt:PMT_1961 are KEGG genes, often of other species, which seem to stand in for this genome's matching genes.

1. glutathione-S-transferase (rxn16246_c), EC 2.5.1.18
   GSH + 2,3-Epoxyaflatoxin B1 ⇌ Aflatoxin B1exo-8,9-epoxide-GSH  (cytosol)
   Genes: pmt:PMT_1961 or lil:LA_0595 or rso:RSc0992 or sjp:SJA_C1-19860 or lil:LA_2623 or rsm:CMR15_20106

2. 1,1-Dichloroethylene-Epoxide:Glutathione S-(Chloroepoxyethyl)Transferase [2-(S-Glutathionyl)Acetyl-Chloride-Forming] (rxn04895_c), EC 2.5.1.18
   2,2-Dichlorooxirane + GSH ⇌ 2-(S-Glutathionyl)acetyl chloride + Cl- + H+  (cytosol)
   Genes: pmt:PMT_1961 or lil:LA_0595 or rso:RSc0992 or sjp:SJA_C1-19860 or lil:LA_2623 or rsm:CMR15_20106

3. Trichloroethene:Glutathione S-(1,2-Dichlorovinyl)Transferase (rxn04903_c), EC 2.5.1.18
   TCE + GSH ⇌ DCVG + H+ + Cl-  (cytosol)
   Genes: pmt:PMT_1961 or lil:LA_0595 or rso:RSc0992 or sjp:SJA_C1-19860 or lil:LA_2623 or rsm:CMR15_20106

4. 2-(S-Glutathionyl)Acetyl-Chloride:Glutathione 2-(S-Glutathionyl)Acetyltransferase (rxn07181_c), EC 2.5.1.18
   GSH + 2-(S-Glutathionyl)acetyl chloride ⇌ 2-(S-Glutathionyl)acetyl glutathione + H+ + Cl-  (cytosol)
   Genes: pmt:PMT_1961 or lil:LA_0595 or rso:RSc0992 or sjp:SJA_C1-19860 or lil:LA_2623 or rsm:CMR15_20106

5. Chloroacetyl-Chloride:Glutathione S-Chloroacetyltransferase (rxn04896_c), EC 2.5.1.18
   Chloroacetyl chloride + GSH ⇌ S-(2-Chloroacetyl)glutathione + H+ + Cl-  (cytosol)
   Genes: pmt:PMT_1961 or lil:LA_0595 or rso:RSc0992 or sjp:SJA_C1-19860 or lil:LA_2623 or rsm:CMR15_20106

6. 1-Nitro-5-Hydroxy-6-Glutathionyl-5,6-Dihydronaphthalene Glutathione-Lyase (Epoxide-Forming) (rxn04832_c), EC 2.5.1.18
   1-Nitronaphthalene-5,6-oxide + GSH ⇌ 1-Nitro-5-hydroxy-6-glutathionyl-5,6-dihydronaphthalene  (cytosol)
   Genes: pmt:PMT_1961 or lil:LA_0595 or rso:RSc0992 or sjp:SJA_C1-19860 or lil:LA_2623 or rsm:CMR15_20106

7. 1-Nitro-7-Hydroxy-8-Glutathionyl-7,8-Dihydronaphthalene Glutathione-Lyase (Epoxide-Forming) (rxn04830_c), EC 2.5.1.18
   1-Nitronaphthalene-7,8-oxide + GSH ⇌ 1-Nitro-7-hydroxy-8-glutathionyl-7,8-dihydronaphthalene  (cytosol)
   Genes: pmt:PMT_1961 or lil:LA_0595 or rso:RSc0992 or sjp:SJA_C1-19860 or lil:LA_2623 or rsm:CMR15_20106

8. 2,3-Dihydro-2-S-Glutathionyl-3-Hydroxy Bromobenzene Glutathione-Lyase (Epoxide-Forming) (rxn04873_c), EC 2.5.1.18
   Bromobenzene-2,3-oxide + GSH ⇌ 2,3-Dihydro-2-S-glutathionyl-3-hydroxy bromobenzene  (cytosol)
   Genes: pmt:PMT_1961 or lil:LA_0595 or rso:RSc0992 or sjp:SJA_C1-19860 or lil:LA_2623 or rsm:CMR15_20106

9. 7,8-dihydro-7-hydroxy-8-S-glutathionyl-benzo[a]pyrene hydrolase (rxn15652_c), EC 2.5.1.18
   Benzo[a]pyrene-cis-7,8-dihydrodiol + GSH ⇌ 7,8-Dihydro-7-hydroxy-8-S-glutathionyl-benzo[a]pyrene + H2O  (cytosol)
   Genes: pmt:PMT_1961 or lil:LA_0595 or rso:RSc0992 or sjp:SJA_C1-19860 or lil:LA_2623 or rsm:CMR15_20106

10. (1S)-Hydroxy-(2S)-Glutathionyl-1,2-Dihydronaphthalene Glutathione-Lyase (Epoxide-Forming) (rxn04811_c), EC 2.5.1.18
   (1S,2R)-Naphthalene epoxide + GSH ⇌ (1S)-Hydroxy-(2S)-glutathionyl-1,2-dihydronaphthalene  (cytosol)
   Genes: pmt:PMT_1961 or lil:LA_0595 or rso:RSc0992 or sjp:SJA_C1-19860 or lil:LA_2623 or rsm:CMR15_20106

11. S-(2,2-Dichloro-1-Hydroxy)Ethyl-Glutathione 2,2-Dichloroacetaldehyde-Lyase (Glutathione-Forming) (rxn04894_c), EC 2.5.1.18
   2,2-Dichloroacetaldehyde + GSH ⇌ S-(2,2-Dichloro-1-hydroxy)ethyl glutathione  (cytosol)
   Genes: pmt:PMT_1961 or lil:LA_0595 or rso:RSc0992 or sjp:SJA_C1-19860 or lil:LA_2623 or rsm:CMR15_20106

12. 4,5-Dihydro-4-Hydroxy-5-S-Glutathionyl-Benzo[A]Pyrene Glutathione-Lyase (Epoxide-Forming) (rxn04886_c), EC 2.5.1.18
   Benzo[a]pyrene-4,5-oxide + GSH ⇌ 4,5-Dihydro-4-hydroxy-5-S-glutathionyl-benzo[a]pyrene  (cytosol)
   Genes: pmt:PMT_1961 or lil:LA_0595 or rso:RSc0992 or sjp:SJA_C1-19860 or lil:LA_2623 or rsm:CMR15_20106

13. 2-Bromoacetaldehyde:Glutathione S-(Formylmethyl)Transferase (rxn31883_c), EC 2.5.1.18
   2-Bromoacetaldehyde + GSH ⇌ HBr + S-(Formylmethyl)glutathione + H+  (cytosol)
   Genes: pmt:PMT_1961 or lil:LA_0595 or rso:RSc0992 or sjp:SJA_C1-19860 or lil:LA_2623 or rsm:CMR15_20106

14. 1,2-Dibromoethane:Glutathione Ethylenetransferase (rxn32152_c), EC 2.5.1.18
   1,2-Dibromoethane + GSH ⇌ Glutathione episulfonium ion + H+ + 2 HBr  (cytosol)
   Genes: pmt:PMT_1961 or lil:LA_0595 or rso:RSc0992 or sjp:SJA_C1-19860 or lil:LA_2623 or rsm:CMR15_20106

15. (1R)-Glutathionyl-(2R)-Hydroxy-1,2-Dihydronaphthalene Glutathione-Lyase (Epoxide-Forming) (rxn04810_c), EC 2.5.1.18
   GSH + (1S,2R)-Naphthalene epoxide ⇌ (1R)-Glutathionyl-(2R)-hydroxy-1,2-dihydronaphthalene  (cytosol)
   Genes: pmt:PMT_1961 or lil:LA_0595 or rso:RSc0992 or sjp:SJA_C1-19860 or lil:LA_2623 or rsm:CMR15_20106

16. 3,4-Dihydro-3-Hydroxy-4-S-Glutathionyl Bromobenzene Glutathione-Lyase (Epoxide-Forming) (rxn04872_c), EC 2.5.1.18
   Bromobenzene-3,4-oxide + GSH ⇌ 3,4-Dihydro-3-hydroxy-4-S-glutathionyl bromobenzene  (cytosol)
   Genes: pmt:PMT_1961 or lil:LA_0595 or rso:RSc0992 or sjp:SJA_C1-19860 or lil:LA_2623 or rsm:CMR15_20106

17. 1-Nitro-5-Glutathionyl-6-Hydroxy-5,6-Dihydronaphthalene Glutathione-Lyase (Epoxide-Forming) (rxn04833_c), EC 2.5.1.18
   GSH + 1-Nitronaphthalene-5,6-oxide ⇌ 1-Nitro-5-glutathionyl-6-hydroxy-5,6-dihydronaphthalene  (cytosol)
   Genes: pmt:PMT_1961 or lil:LA_0595 or rso:RSc0992 or sjp:SJA_C1-19860 or lil:LA_2623 or rsm:CMR15_20106

18. (1R)-Hydroxy-(2R)-Glutathionyl-1,2-Dihydronaphthalene Glutathione-Lyase (Epoxide-Forming) (rxn04809_c), EC 2.5.1.18
   (1R,2S)-Naphthalene epoxide + GSH ⇌ (1R)-Hydroxy-(2R)-glutathionyl-1,2-dihydronaphthalene  (cytosol)
   Genes: pmt:PMT_1961 or lil:LA_0595 or rso:RSc0992 or sjp:SJA_C1-19860 or lil:LA_2623 or rsm:CMR15_20106

19. 1-Nitro-7-Glutathionyl-8-Hydroxy-7,8-Dihydronaphthalene Glutathione-Lyase (Epoxide-Forming) (rxn04831_c), EC 2.5.1.18
   GSH + 1-Nitronaphthalene-7,8-oxide ⇌ 1-Nitro-7-glutathionyl-8-hydroxy-7,8-dihydronaphthalene  (cytosol)
   Genes: pmt:PMT_1961 or lil:LA_0595 or rso:RSc0992 or sjp:SJA_C1-19860 or lil:LA_2623 or rsm:CMR15_20106

20. Trichloroethanol:NAD+ oxidoreductase (rxn32682_c), EC 1.1.1.1
   Chloral hydrate + NADH + H+ ⇌ Trichloroethanol + H2O + NAD  (cytosol)
   Genes: lic:LIC_11586 or bxe:Bxe_C1266 or lic:LIC_11357 or lil:LA_0325 or lil:LA_3354 or tpe:Tpen_1516